Sphingolipid metabolism in Streptococcus mutans SA41
Subsystem of AGORA2 Streptococcus mutans SA41, a genome-scale metabolic model of Streptococcus mutans SA41, version 2.01. It holds 3 reactions and 1 gene.

1. N-Acetyl-D-galactosaminyl-(N-acetylneuraminyl)-D-galactosyl-D-glucosylceramide Hydrolase (AGAGGCERH)
   N-Acetyl-D-galactosaminyl-1,4-beta-N-acetylneuraminyl-2,3-alpha-D- galactosyl-1,4-beta-D-glucosylceramide + Water <-> N-acetylneuraminate + GA2  (cytosol)
   Genes: SMU104_RS00185

2. (N-Acetylneuraminyl)-D-galactosyl-D-glucosylceramide hydrolase (DGALGCH)
   beta-D-Galactosyl-1,4-beta-D-glucosylceramide + N-acetylneuraminate <-> alpha-N-acetylneuraminosyl-(2->3)-beta-D-galactosyl-(1->4)-beta-D-glucosylceramide(1-) + Water  (cytosol)
   Genes: SMU104_RS00185

3. Sialidase, Cytosol (Neu2) (NEU21)
   N-acetylneuraminosyl-D-galactosyl-N-acetyl-D-galactosaminyl-(N-acetylneuraminosyl)-D-galactosyl-D-glucosylceramide dianion + Water -> N-acetylneuraminate + ganglioside GM1  (cytosol)
   Genes: SMU104_RS00185